A KEGG organism pathway
Organism: Klebsiella michiganensis M1 (Prokaryotes > Bacteria > Enterobacteria > Klebsiella)
Genes are placed on KEGG's reference pathway by orthology. The organism may not use every step.

Reaction sequence 1
1) Putrescine => gamma-L-Glutamylputrescine. ATP + L-Glutamate + Putrescine <=> ADP + Orthophosphate + gamma-L-Glutamylputrescine (R07414, EC 6.3.1.11). Catalysed by gamma-glutamylputrescine synthase: HR38_15455.
2) gamma-L-Glutamylputrescine => gamma-Glutamyl-gamma-aminobutyraldehyde. gamma-L-Glutamylputrescine + H2O + Oxygen <=> gamma-Glutamyl-gamma-aminobutyraldehyde + Ammonia + Hydrogen peroxide (R07415, EC 1.4.3.-). Catalysed by gamma-glutamylputrescine oxidase: HR38_15435.
3) gamma-Glutamyl-gamma-aminobutyraldehyde => 4-(L-gamma-Glutamylamino)butanoate. gamma-Glutamyl-gamma-aminobutyraldehyde + NAD+ + H2O <=> 4-(L-gamma-Glutamylamino)butanoate + NADH + H+ (R07417, EC 1.2.1.99). Catalysed by 4-(gamma-glutamylamino)butanal dehydrogenase: HR38_15440. Alternatively: gamma-Glutamyl-gamma-aminobutyraldehyde + NADP+ + H2O <=> 4-(L-gamma-Glutamylamino)butanoate + NADPH + H+ (R07418, EC 1.2.1.99). Catalysed by 4-(gamma-glutamylamino)butanal dehydrogenase: HR38_15440.
4) 4-(L-gamma-Glutamylamino)butanoate => 4-Aminobutanoate. 4-(L-gamma-Glutamylamino)butanoate + H2O <=> 4-Aminobutanoate + L-Glutamate (R07419, EC 3.5.1.94). Catalysed by gamma-glutamyl-gamma-aminobutyrate hydrolase: HR38_15450.

Reaction sequence 2
1) L-Arginine => Agmatine. L-Arginine <=> Agmatine + CO2 (R00566, EC 4.1.1.19). Catalysed by arginine decarboxylase: HR38_01005.
2) Agmatine => Putrescine. Agmatine + H2O <=> Putrescine + Urea (R01157, EC 3.5.3.11). Catalysed by agmatinase: HR38_01000.
3) New starting compound: S-Adenosyl-L-methionine => S-Adenosylmethioninamine. S-Adenosyl-L-methionine + H+ <=> S-Adenosylmethioninamine + CO2 (R00178, EC 4.1.1.50). Catalysed by S-adenosylmethionine decarboxylase: HR38_09835.
4) S-Adenosylmethioninamine + Putrescine => Spermidine. S-Adenosylmethioninamine + Putrescine <=> 5'-Methylthioadenosine + Spermidine (R01920, EC 2.5.1.16). Catalysed by spermidine synthase: HR38_09840.

Reaction sequence 3
1) L-Glutamate => L-Glutamyl 5-phosphate. ATP + L-Glutamate <=> ADP + L-Glutamyl 5-phosphate (R00239, EC 2.7.2.11). Catalysed by glutamate 5-kinase: HR38_10820.
2) L-Glutamyl 5-phosphate => L-Glutamate 5-semialdehyde. L-Glutamate 5-semialdehyde + Orthophosphate + NADP+ <=> L-Glutamyl 5-phosphate + NADPH + H+ (R03313, EC 1.2.1.41). Catalysed by glutamate-5-semialdehyde dehydrogenase: HR38_10815.
3) L-Glutamate 5-semialdehyde <=> (S)-1-Pyrroline-5-carboxylate. L-Glutamate 5-semialdehyde <=> (S)-1-Pyrroline-5-carboxylate + H2O (R03314). Non-enzymatic.
4) (S)-1-Pyrroline-5-carboxylate <=> L-Proline. L-Proline + NADP+ <=> (S)-1-Pyrroline-5-carboxylate + NADPH + H+ (R01251, EC 1.5.1.2). Catalysed by pyrroline-5-carboxylate reductase: HR38_11150, HR38_19375.

Reaction sequence 4
1) L-Arginine => L-Ornithine. L-Arginine + H2O <=> L-Ornithine + Urea (R00551, EC 3.5.3.1). Catalysed by arginase: HR38_00690.
2) L-Ornithine => Putrescine. L-Ornithine <=> Putrescine + CO2 (R00670, EC 4.1.1.17). Catalysed by ornithine decarboxylase: HR38_01140.

Reaction sequence 5
1) L-Proline => (S)-1-Pyrroline-5-carboxylate. L-Proline + Quinone <=> (S)-1-Pyrroline-5-carboxylate + Hydroquinone (R01253, EC 1.5.5.2). Catalysed by RHH-type transcriptional regulator, proline utilization regulon repressor / proline dehydrogenase / delta 1-pyrroline-5-carboxylate dehydrogenase: putA (HR38_15540).
2) (S)-1-Pyrroline-5-carboxylate <=> L-Glutamate 5-semialdehyde. L-Glutamate 5-semialdehyde <=> (S)-1-Pyrroline-5-carboxylate + H2O (R03314). Non-enzymatic.
3) L-Glutamate 5-semialdehyde => L-Glutamate. L-Glutamate 5-semialdehyde + NADP+ + H2O <=> L-Glutamate + NADPH + H+ (R13148, EC 1.2.1.88). Catalysed by RHH-type transcriptional regulator, proline utilization regulon repressor / proline dehydrogenase / delta 1-pyrroline-5-carboxylate dehydrogenase: putA.

Reaction sequence 6 (genes listed for only part of it)
1) L-Arginine => N2-Succinyl-L-arginine. Succinyl-CoA + L-Arginine <=> CoA + N2-Succinyl-L-arginine (R00832, EC 2.3.1.109). Catalysed by arginine N-succinyltransferase: HR38_16435.
2) N2-Succinyl-L-arginine => N2-Succinyl-L-ornithine. Reaction R04189. No gene is listed for this step.
3) N2-Succinyl-L-ornithine => N-Succinyl-L-glutamate 5-semialdehyde. N2-Succinyl-L-ornithine + 2-Oxoglutarate <=> N-Succinyl-L-glutamate 5-semialdehyde + L-Glutamate (R04217, EC 2.6.1.81). Catalysed by succinylornithine aminotransferase: HR38_16430.
4) N-Succinyl-L-glutamate 5-semialdehyde => N-Succinyl-L-glutamate. N-Succinyl-L-glutamate 5-semialdehyde + NAD+ + H2O <=> N-Succinyl-L-glutamate + NADH + H+ (R05049, EC 1.2.1.71). Catalysed by succinylglutamic semialdehyde dehydrogenase: astD (HR38_16440).
5) N-Succinyl-L-glutamate => L-Glutamate. N-Succinyl-L-glutamate + H2O <=> L-Glutamate + Succinate (R00411, EC 3.5.1.96). Catalysed by succinylglutamate desuccinylase: HR38_16450.

Further reactions
(S)-1-Pyrroline-5-carboxylate <=> L-Proline. L-Proline + NAD+ <=> (S)-1-Pyrroline-5-carboxylate + NADH + H+ (R01248, EC 1.5.1.2). Catalysed by pyrroline-5-carboxylate reductase: HR38_11150, HR38_19375.
4-Guanidinobutanamide => 4-Guanidinobutanoate. 4-Guanidinobutanamide + H2O <=> 4-Guanidinobutanoate + Ammonia (R03180, EC 3.5.1.4). Catalysed by amidase: HR38_12465, HR38_08570, HR38_18830.
4-Guanidinobutanoate <=> 4-Aminobutanoate. 4-Guanidinobutanoate + H2O <=> 4-Aminobutanoate + Urea (R01990, EC 3.5.3.7). Catalysed by guanidinobutyrase: HR38_26315.
4-Aminobutyraldehyde => 4-Aminobutanoate. 4-Aminobutyraldehyde + NAD+ + H2O <=> 4-Aminobutanoate + NADH + H+ (R02549, EC 1.2.1.19). Catalysed by aminobutyraldehyde dehydrogenase: HR38_18080.
Putrescine => N-Acetylputrescine. Acetyl-CoA + Putrescine <=> CoA + N-Acetylputrescine (R01154, EC 2.3.1.57). Catalysed by diamine N-acetyltransferase: HR38_19835.
Putrescine => 4-Aminobutyraldehyde. Putrescine + 2-Oxoglutarate <=> 4-Aminobutyraldehyde + L-Glutamate (R01155, EC 2.6.1.82). Catalysed by putrescine aminotransferase: HR38_01800.
Creatine => Urea + Sarcosine. Creatine + H2O <=> Sarcosine + Urea (R01566, EC 3.5.3.3). Catalysed by creatinase: HR38_27865.
Creatinine <=> Creatine. Creatinine + H2O <=> Creatine (R01884, EC 3.5.2.10). Catalysed by creatinine amidohydrolase: HR38_19145.
Creatinine => N-Methylhydantoin. Creatinine + H2O <=> N-Methylhydantoin + Ammonia (R02922, EC 3.5.4.21). Catalysed by cytosine/creatinine deaminase: HR38_03125.
L-Glutamate 5-semialdehyde => L-Glutamate. L-Glutamate 5-semialdehyde + NAD+ + H2O <=> L-Glutamate + NADH + H+ (R00245, EC 1.2.1.88). Catalysed by RHH-type transcriptional regulator, proline utilization regulon repressor / proline dehydrogenase / delta 1-pyrroline-5-carboxylate dehydrogenase: putA.
(S)-1-Pyrroline-5-carboxylate => L-Glutamate. (S)-1-Pyrroline-5-carboxylate + NAD+ + 2 H2O <=> L-Glutamate + NADH + H+ (R00707, EC 1.2.1.88). Catalysed by RHH-type transcriptional regulator, proline utilization regulon repressor / proline dehydrogenase / delta 1-pyrroline-5-carboxylate dehydrogenase: putA.
L-1-Pyrroline-3-hydroxy-5-carboxylate => Hydroxyproline. Hydroxyproline + NAD+ <=> L-1-Pyrroline-3-hydroxy-5-carboxylate + NADH + H+ (R03291, EC 1.5.1.2). Catalysed by pyrroline-5-carboxylate reductase: HR38_11150, HR38_19375.
L-1-Pyrroline-3-hydroxy-5-carboxylate => Hydroxyproline. Hydroxyproline + NADP+ <=> L-1-Pyrroline-3-hydroxy-5-carboxylate + NADPH + H+ (R03293, EC 1.5.1.2). Catalysed by pyrroline-5-carboxylate reductase: HR38_11150, HR38_19375.
L-4-Hydroxyglutamate semialdehyde => L-erythro-4-Hydroxyglutamate. L-erythro-4-Hydroxyglutamate + NADH + H+ <=> L-4-Hydroxyglutamate semialdehyde + NAD+ + H2O (R05051, EC 1.2.1.88). Catalysed by RHH-type transcriptional regulator, proline utilization regulon repressor / proline dehydrogenase / delta 1-pyrroline-5-carboxylate dehydrogenase: putA.
L-erythro-4-Hydroxyglutamate => (4R)-4-Hydroxy-2-oxoglutarate. L-erythro-4-Hydroxyglutamate + 2-Oxoglutarate <=> (4R)-4-Hydroxy-2-oxoglutarate + L-Glutamate (R05052, EC 2.6.1.1). Catalysed by aspartate aminotransferase: HR38_16985, HR38_14885; aspartate aminotransferase: HR38_14620.
L-1-Pyrroline-3-hydroxy-5-carboxylate => L-erythro-4-Hydroxyglutamate. L-1-Pyrroline-3-hydroxy-5-carboxylate + NAD+ + 2 H2O <=> L-erythro-4-Hydroxyglutamate + NADH + H+ (R04444, EC 1.2.1.88). Catalysed by RHH-type transcriptional regulator, proline utilization regulon repressor / proline dehydrogenase / delta 1-pyrroline-5-carboxylate dehydrogenase: putA.
L-1-Pyrroline-3-hydroxy-5-carboxylate => L-erythro-4-Hydroxyglutamate. L-1-Pyrroline-3-hydroxy-5-carboxylate + NADP+ + 2 H2O <=> L-erythro-4-Hydroxyglutamate + NADPH + H+ (R04445, EC 1.2.1.88). Catalysed by RHH-type transcriptional regulator, proline utilization regulon repressor / proline dehydrogenase / delta 1-pyrroline-5-carboxylate dehydrogenase: putA.
Peptide => L-Proline. Peptide + H2O <=> L-Proline + Peptide (R00135, EC 3.4.11.5). Catalysed by proline iminopeptidase: HR38_23395.

Compounds on the reference map, across all species
Peptide; S-Adenosyl-L-methionine; Pyruvate; L-Glutamate; Glyoxylate; L-Arginine; L-Ornithine; Urea; Putrescine; L-Proline; Agmatine; Sarcosine; p-Coumaroyl-CoA; Creatine; Spermidine; 4-Aminobutanoate; Feruloyl-CoA; 5-Aminopentanoate; N-Carbamoylputrescine; L-Aspartate 4-semialdehyde; Nitric oxide; 4-Aminobutyraldehyde; Guanidinoacetate; Spermine; D-Proline; Creatinine; Homocarnosine; 1,3-Diaminopropane; 4-Guanidinobutanoate; N-Carbamoylsarcosine; 5-Amino-2-oxopentanoic acid; S-Adenosylmethioninamine; Hydroxyproline; L-Glutamate 5-semialdehyde; N-Acetyl-L-glutamate 5-semialdehyde; Nopaline; Phosphocreatine; N-Methylhydantoin; 4-Guanidinobutanal; N-Acetylputrescine; 4-Acetamidobutanoate; 4-Guanidinobutanamide; Phosphoguanidinoacetate; L-Glutamyl 5-phosphate; N2-Succinyl-L-arginine; Norspermidine; N2-Succinyl-L-ornithine; 1-Pyrroline-2-carboxylate; 5-Guanidino-2-oxopentanoate; (S)-1-Pyrroline-5-carboxylate; Octopine; L-1-Pyrroline-3-hydroxy-5-carboxylate; trans-3-Hydroxy-L-proline; N-Succinyl-L-glutamate; N-Succinyl-L-glutamate 5-semialdehyde; N(omega)-Hydroxyarginine; N4-Acetylaminobutanal; L-4-Hydroxyglutamate semialdehyde; L-Arginine phosphate; (4R)-4-Hydroxy-2-oxoglutarate; L-erythro-4-Hydroxyglutamate; Feruloylputrescine; gamma-L-Glutamylputrescine; gamma-Glutamyl-gamma-aminobutyraldehyde; 4-(L-gamma-Glutamylamino)butanoate; Carboxyspermidine; Carboxynorspermidine; p-Coumaroylputrescine; cis-3-Hydroxy-L-proline

This pathway is Arginine and proline metabolism - Klebsiella michiganensis M1.
KEGG pathway kom00330
Class: Metabolism > Amino acid metabolism

Modules complete in this genome
Polyamine biosynthesis, arginine => ornithine => putrescine (M00134)
Polyamine biosynthesis, arginine => agmatine => putrescine => spermidine (M00133)
GABA biosynthesis, prokaryotes, putrescine => GABA (M00136)
Proline biosynthesis, glutamate => proline (M00015)
Proline degradation, proline => glutamate (M00970)

Related pathways
Citrate cycle (TCA cycle); Arginine biosynthesis; Alanine, aspartate and glutamate metabolism; Glycine, serine and threonine metabolism; Cysteine and methionine metabolism; Lysine degradation; beta-Alanine metabolism; D-Amino acid metabolism; Glutathione metabolism; Glyoxylate and dicarboxylate metabolism; Butanoate metabolism; Pantothenate and CoA biosynthesis
